Exchange and demand reactions in an organism or community that the file does not name
Subsystem of Sedimentibacter.8_gf (freiburgermsu/MSCommunity), a genome-scale metabolic model of an organism or community that the file does not name. It holds 108 reactions.

Boundary reactions, extracellular, both ways: H+; Ca2+; Na+; Ni2+; K+; Phosphate; Zn2+; Riboflavin; Molybdate; Co2+; Mg; Sulfate; BIOT; Vitamin B12; Thiamin; tungstate; Fe2+; Cl-; CO2; H2; Mn2+; ABEE; Folate; Pyridoxol; Niacin; Cu2+; Cysteine.

Boundary reactions, extracellular, leaves the system: Fumarate; Succinate; L-methionine R-oxide; Glycine; ARSENOBETAINE; L-alanylglycine; ala-L-Thr-L; PPi; ala-L-glu-L; NO; Nitrous oxide; L-Proline; L-Glutamate; L-Leucine; chromate; Cys-Gly; (R)-3-Hydroxybutanoate; Gly-Met; L-Methionine; ala-L-asp-L; Gly-Phe; D-Serine; Spermidine; L-Serine; Acetate; D-Methionine; Gly-Cys; Putrescine; XAN; Gly-Gln; D-Alanine; Maltose; Acetoacetate; Butyrate; BET; Formate; Gly-Tyr; L-Methionine S-oxide; Ala-Leu; gly-asp-L; gly-pro-L; Gly-Leu; L-Isoleucine; gly-glu-L; Ala-Gln; met-L-ala-L; L-Valine; gly-asn-L; Ala-His; L-Lysine; Calomide; Ala-Ala; Choline; Cbl; L-Arginine; Ornithine; MTTL; Pyruvate; H2O; NH3; Tetrathionate; N2; Methane; fe3; O2; BDOH; Methanol; Enterobactin; Fe-enterochlin; Ethanol; n-Butanol; Acetaldehyde; D-Lactate; (R)-1,2-Propanediol; Methyl sulfide; H2S; Sulfite; H2S2O3.

Boundary reactions, cytosol, leaves the system: 5'-Deoxyadenosine; Biomass; glycogen(n-1).